Pyrimidine catabolism in Ruminococcus torques ATCC 27756
Subsystem of AGORA 1.03 Ruminococcus torques ATCC 27756, a genome-scale metabolic model of Ruminococcus torques ATCC 27756. It holds 8 reactions and 6 genes.

1. Cytidine Deaminase, EC 3.5.4.5
   Cytidine + H2O + H+ → Ammonium + Uridine  (cytosol)
   Genes: 411460.6.peg.513

2. Pyrimidine-Nucleoside Phosphorylase (Uracil), EC 2.4.2.2, 2.4.2.3
   phosphate + Uridine ⇌ alpha-D-Ribose 1-phosphate + uracil  (cytosol)
   Genes: 411460.6.peg.988

3. DCMP Deaminase, EC 3.5.4.12
   dCMP + H2O + H+ ⇌ dUMP + Ammonium  (cytosol)
   Genes: 411460.6.peg.1805

4. Deoxycytidine Deaminase, EC 3.5.4.5
   Deoxycytidine + H2O + H+ → Deoxyuridine + Ammonium  (cytosol)
   Genes: 411460.6.peg.513

5. Dihydropyrimidinase (5, 6-Dihydrouracil), EC 3.5.2.2
   5,6-dihydrouracil + H2O → N-carbamoyl-beta-alaninate + H+  (cytosol)
   Genes: 411460.6.peg.492

6. Dihydropyrimidinase (Dihydrothymine), EC 3.5.2.2
   5,6-dihydrothymine + H2O → 3-Ureidoisobutyrate + H+  (cytosol)
   Genes: 411460.6.peg.492

7. DUTP Diphosphatase, EC 3.6.1.-, 3.6.1.23, 3.6.1.9
   dUTP + H2O → dUMP + H+ + Diphosphate  (cytosol)
   Genes: 411460.6.peg.867

8. P1,P4-Bis(5-nucleosyl)-tetraphosphate nucleotidohydrolase
   H2O + P1,P4-Bis(5-uridyl) tetraphosphate; UppppU ⇌ 2 H+ + UMP + UTP  (cytosol)
   Genes: 411460.6.peg.2118